Primary bile acid biosynthesis in Lacticaseibacillus paracasei subsp. paracasei Lpp43
Subsystem of Lactobacillus paracasei subsp. paracasei Lpp43 (Tjmoutinho/Lactobacillus), a genome-scale metabolic model of Lacticaseibacillus paracasei subsp. paracasei Lpp43. It holds 6 reactions and 3 genes.
The model file names no subsystems; reactions are grouped by the subsystem or pathway that their identifiers have in BiGG, VMH, KEGG or MetaCyc, so a group may be only a fragment of its pathway.

- H2O + Taurochenodeoxycholate <=> Taurine + Chenodiol in the cytosol. chenodeoxycholoyltaurine amidohydrolase (EC 3.5.1.24, 3.5.1.74), encoded by 1256212_._3_._peg_._1741 or 1256212_._3_._peg_._867.
- H2O + Taurocholate <=> Taurine + Cholate in the cytosol. Taurocholate amidohydrolase (EC 3.5.1.24), encoded by 1256212_._3_._peg_._1741 or 1256212_._3_._peg_._867.
- H2O + Glycocholate <=> Glycine + Cholate in the cytosol. Glycocholate amidohydrolase (EC 3.5.1.24), encoded by 1256212_._3_._peg_._1741 or 1256212_._3_._peg_._867.
- H2O + Glycochenodeoxycholate <=> Glycine + Chenodiol in the cytosol. Glycochenodeoxycholate amidohydrolase (EC 3.5.1.24), encoded by 1256212_._3_._peg_._1741 or 1256212_._3_._peg_._867.
- Propionyl-CoA + Choloyl-CoA <=> CoA + 3alpha,7alpha,12alpha-Trihydroxy-5beta-24-oxocholestanoyl-CoA in the cytosol. 3alpha,7alpha,12alpha-trihydroxy-5beta-cholanoyl-CoA:propanoyl-CoA C-acyltransferase (EC 2.3.1.176), encoded by 1256212_._3_._peg_._710.
- Propionyl-CoA + Chenodeoxycholoyl-CoA <=> CoA + 3alpha,7alpha-Dihydroxy-5beta-24-oxocholestanoyl-CoA in the cytosol. Propanoyl-CoA:acetyl-CoA C-acyltransferase (EC 2.3.1.176), encoded by 1256212_._3_._peg_._710.